Path2Models BMID000000142690: Caprolactam degradation
Organism: Bacillus amyloliquefaciens subsp. plantarum AS43.3
1 reaction and 1 gene.
The model assigns no subsystems; reactions are grouped by the KEGG pathway of their KEGG reaction, so a group may be only a fragment of its pathway. Arrows are two-way because the pipeline did not curate directions.

1. (S)-3-hydroxyacyl-CoA:NAD+ oxidoreductase, EC 1.1.1.157, 1.1.1.35
   H(+) + NADH(2-) + 3-oxoadipyl-CoA(5-) <=> 3-hydroxyadipyl-CoA + NAD(+)  (intracellular)
   Genes: B938_11595
   KEGG R06941